A KEGG organism pathway
Organism: Proteus mirabilis BB2000 (Prokaryotes > Bacteria > Enterobacteria > Proteus) (part 2 of 8)
The steps and any description are KEGG's general ones. This genome's genes are matched to them by orthology.

Reaction sequence 6
3. 6-Phospho-D-gluconate <=> D-Ribulose 5-phosphate. 6-Phospho-D-gluconate + NADP+ <=> D-Ribulose 5-phosphate + CO2 + NADPH + H+ (R01528, EC 1.1.1.44). Catalysed by 6-phosphogluconate dehydrogenase: gnd (BB2000_0726). Alternatively: 6-Phospho-D-gluconate + NAD+ <=> D-Ribulose 5-phosphate + CO2 + NADH + H+ (R10221, EC 1.1.1.343). Catalysed by 6-phosphogluconate dehydrogenase: gnd.
4. D-Ribulose 5-phosphate <=> D-Xylulose 5-phosphate (R01529, EC 5.1.3.1). Catalysed by ribulose-phosphate 3-epimerase: rpe (BB2000_3046).
5. From the product of step 3: D-Ribulose 5-phosphate <=> D-Ribose 5-phosphate. D-Ribose 5-phosphate <=> D-Ribulose 5-phosphate (R01056, EC 5.3.1.6). Catalysed by ribose 5-phosphate isomerase A: rpiA (BB2000_2104); ribose 5-phosphate isomerase B: rpiB (BB2000_2595).
6. D-Ribose 5-phosphate + D-Xylulose 5-phosphate <=> Sedoheptulose 7-phosphate + D-Glyceraldehyde 3-phosphate. Sedoheptulose 7-phosphate + D-Glyceraldehyde 3-phosphate <=> D-Ribose 5-phosphate + D-Xylulose 5-phosphate (R01641, EC 2.2.1.1). Catalysed by transketolase: tktA (BB2000_0391).
7. Sedoheptulose 7-phosphate + D-Glyceraldehyde 3-phosphate <=> D-Erythrose 4-phosphate + D-Fructose 6-phosphate (R08575, EC 2.2.1.2). Catalysed by transaldolase: talB (BB2000_0170).
8. D-Erythrose 4-phosphate + D-Xylulose 5-phosphate <=> D-Fructose 6-phosphate + D-Glyceraldehyde 3-phosphate. D-Fructose 6-phosphate + D-Glyceraldehyde 3-phosphate <=> D-Erythrose 4-phosphate + D-Xylulose 5-phosphate (R01067, EC 2.2.1.1). Catalysed by transketolase: tktA.
9. D-Fructose 6-phosphate <=> alpha-D-Glucose 6-phosphate. alpha-D-Glucose 6-phosphate <=> D-Fructose 6-phosphate (R13199, EC 5.3.1.9). Catalysed by glucose-6-phosphate isomerase: pgi (BB2000_2759).
10. alpha-D-Glucose 6-phosphate <=> beta-D-Glucose 6-phosphate (R02739, EC 5.1.3.15, 5.3.1.9). Catalysed by glucose-6-phosphate 1-epimerase: BB2000_1540; glucose-6-phosphate isomerase: pgi.

Reaction sequence 7
1. Pyruvate <=> (S)-2-Acetolactate. (S)-2-Acetolactate + CO2 <=> 2 Pyruvate (R00226, EC 2.2.1.6). Catalysed by acetolactate synthase I/II/III large subunit: budB (BB2000_1095), ilvG (BB2000_3331), ilvB (BB2000_3523); acetolactate synthase I/III small subunit: ilvN (BB2000_3524); acetolactate synthase II small subunit: ilvM (BB2000_3332).
2. (S)-2-Acetolactate <=> 3-Hydroxy-3-methyl-2-oxobutanoic acid (R05071, EC 1.1.1.86). Catalysed by ketol-acid reductoisomerase: ilvC (BB2000_3338).
3. 3-Hydroxy-3-methyl-2-oxobutanoic acid => (R)-2,3-Dihydroxy-3-methylbutanoate. (R)-2,3-Dihydroxy-3-methylbutanoate + NADP+ <=> 3-Hydroxy-3-methyl-2-oxobutanoic acid + NADPH + H+ (R04440, EC 1.1.1.86). Catalysed by ketol-acid reductoisomerase: ilvC.
Alternative to steps 2-3: (S)-2-Acetolactate => (R)-2,3-Dihydroxy-3-methylbutanoate. (R)-2,3-Dihydroxy-3-methylbutanoate + NADP+ <=> (S)-2-Acetolactate + NADPH + H+ (R04439, EC 1.1.1.86). Catalysed by ketol-acid reductoisomerase: ilvC.
4. (R)-2,3-Dihydroxy-3-methylbutanoate <=> 3-Methyl-2-oxobutanoic acid. (R)-2,3-Dihydroxy-3-methylbutanoate <=> 3-Methyl-2-oxobutanoic acid + H2O (R04441, EC 4.2.1.9). Catalysed by dihydroxy-acid dehydratase: ilvD (BB2000_3334).
5. 3-Methyl-2-oxobutanoic acid <=> L-Valine. L-Valine + 2-Oxoglutarate <=> 3-Methyl-2-oxobutanoic acid + L-Glutamate (R01214, EC 2.6.1.42). Catalysed by branched-chain amino acid aminotransferase: ilvE (BB2000_3333).
6. New starting compound: 2-Oxobutanoate <=> (S)-2-Aceto-2-hydroxybutanoate. Pyruvate + 2-Oxobutanoate <=> (S)-2-Aceto-2-hydroxybutanoate + CO2 (R08648, EC 2.2.1.6). Catalysed by acetolactate synthase I/II/III large subunit: budB, ilvG, ilvB; acetolactate synthase I/III small subunit: ilvN; acetolactate synthase II small subunit: ilvM.
7. (S)-2-Aceto-2-hydroxybutanoate <=> (R)-3-Hydroxy-3-methyl-2-oxopentanoate (R05069, EC 1.1.1.86). Catalysed by ketol-acid reductoisomerase: ilvC.
8. (R)-3-Hydroxy-3-methyl-2-oxopentanoate => (R)-2,3-Dihydroxy-3-methylpentanoate. (R)-2,3-Dihydroxy-3-methylpentanoate + NADP+ <=> (R)-3-Hydroxy-3-methyl-2-oxopentanoate + NADPH + H+ (R05068, EC 1.1.1.86). Catalysed by ketol-acid reductoisomerase: ilvC.
9. (R)-2,3-Dihydroxy-3-methylpentanoate <=> (S)-3-Methyl-2-oxopentanoic acid. (R)-2,3-Dihydroxy-3-methylpentanoate <=> (S)-3-Methyl-2-oxopentanoic acid + H2O (R05070, EC 4.2.1.9). Catalysed by dihydroxy-acid dehydratase: ilvD.
10. (S)-3-Methyl-2-oxopentanoic acid <=> L-Isoleucine. L-Isoleucine + 2-Oxoglutarate <=> (S)-3-Methyl-2-oxopentanoic acid + L-Glutamate (R02199, EC 2.6.1.42). Catalysed by branched-chain amino acid aminotransferase: ilvE.

Reaction sequence 8
1. L-Glutamate <=> L-Glutamyl-tRNA(Glu). tRNA(Glu) + L-Glutamate + ATP <=> L-Glutamyl-tRNA(Glu) + Diphosphate + AMP (R05578, EC 6.1.1.17). Catalysed by glutamyl-tRNA synthetase: gltX (BB2000_1932).
2. L-Glutamyl-tRNA(Glu) <=> (S)-4-Amino-5-oxopentanoate. L-Glutamyl-tRNA(Glu) + NADPH + H+ <=> (S)-4-Amino-5-oxopentanoate + tRNA(Glu) + NADP+ (R04109, EC 1.2.1.70). Catalysed by glutamyl-tRNA reductase: hemA (BB2000_1123).
3. (S)-4-Amino-5-oxopentanoate <=> 5-Aminolevulinate. 5-Aminolevulinate <=> (S)-4-Amino-5-oxopentanoate (R02272, EC 5.4.3.8). Catalysed by glutamate-1-semialdehyde 2,1-aminomutase: hemL (BB2000_0362).
4. 5-Aminolevulinate <=> Porphobilinogen. 2 5-Aminolevulinate <=> Porphobilinogen + 2 H2O (R00036, EC 4.2.1.24). Catalysed by porphobilinogen synthase: hemB (BB2000_1484).
5. Porphobilinogen <=> Hydroxymethylbilane. 4 Porphobilinogen + H2O <=> Hydroxymethylbilane + 4 Ammonia (R00084, EC 2.5.1.61). Catalysed by hydroxymethylbilane synthase: hemC (BB2000_3368).
6. Hydroxymethylbilane <=> Uroporphyrinogen III. Hydroxymethylbilane <=> Uroporphyrinogen III + H2O (R03165, EC 4.2.1.75). Catalysed by uroporphyrinogen-III synthase: hemD (BB2000_3367).
7. Uroporphyrinogen III <=> Coproporphyrinogen III. Uroporphyrinogen III <=> Coproporphyrinogen III + 4 CO2 (R03197, EC 4.1.1.37). Catalysed by uroporphyrinogen decarboxylase: hemE (BB2000_2785).
8. Coproporphyrinogen III <=> Protoporphyrinogen IX. Coproporphyrinogen III + Oxygen <=> Protoporphyrinogen IX + 2 CO2 + 2 H2O (R03220, EC 1.3.3.3). Catalysed by coproporphyrinogen III oxidase: hemF (BB2000_1955). Alternatively: Coproporphyrinogen III + 2 S-Adenosyl-L-methionine <=> Protoporphyrinogen IX + 2 CO2 + 2 L-Methionine + 2 5'-Deoxyadenosine (R06895, EC 1.3.98.3). Catalysed by oxygen-independent coproporphyrinogen III oxidase: hemN (BB2000_2895).
9. Protoporphyrinogen IX <=> Protoporphyrin. Protoporphyrinogen IX + 3 Quinone <=> Protoporphyrin + 3 Hydroquinone (R09489, EC 1.3.5.3). Catalysed by menaquinone-dependent protoporphyrinogen oxidase: hemG (BB2000_3556).
10. Protoporphyrin <=> Heme. Protoporphyrin + Fe2+ <=> Heme + 2 H+ (R00310, EC 4.98.1.1). Catalysed by protoporphyrin/coproporphyrin ferrochelatase: hemH (BB2000_2315).

Reaction sequence 9
1. 5-Phospho-alpha-D-ribose 1-diphosphate <=> 1-(5-Phospho-D-ribosyl)-ATP. 1-(5-Phospho-D-ribosyl)-ATP + Diphosphate <=> ATP + 5-Phospho-alpha-D-ribose 1-diphosphate (R01071, EC 2.4.2.17). Catalysed by ATP phosphoribosyltransferase: hisG (BB2000_0736).
2. 1-(5-Phospho-D-ribosyl)-ATP <=> Phosphoribosyl-AMP. 1-(5-Phospho-D-ribosyl)-ATP + H2O <=> Phosphoribosyl-AMP + Diphosphate (R04035, EC 3.6.1.31). Catalysed by phosphoribosyl-AMP cyclohydrolase / phosphoribosyl-ATP pyrophosphohydrolase: hisI (BB2000_0729).
3. Phosphoribosyl-AMP <=> 5-(5-Phospho-D-ribosylaminoformimino)-1-(5-phosphoribosyl)-imidazole-4-carboxamide. Phosphoribosyl-AMP + H2O <=> 5-(5-Phospho-D-ribosylaminoformimino)-1-(5-phosphoribosyl)-imidazole-4-carboxamide (R04037, EC 3.5.4.19). Catalysed by phosphoribosyl-AMP cyclohydrolase / phosphoribosyl-ATP pyrophosphohydrolase: hisI.
4. 5-(5-Phospho-D-ribosylaminoformimino)-1-(5-phosphoribosyl)-imidazole-4-carboxamide <=> N-(5'-Phospho-D-1'-ribulosylformimino)-5-amino-1-(5''-phospho-D-ribosyl)-4-imidazolecarboxamide (R04640, EC 5.3.1.16). Catalysed by phosphoribosylformimino-5-aminoimidazole carboxamide ribotide isomerase: hisA (BB2000_0731).
5. N-(5'-Phospho-D-1'-ribulosylformimino)-5-amino-1-(5''-phospho-D-ribosyl)-4-imidazolecarboxamide <=> D-erythro-1-(Imidazol-4-yl)glycerol 3-phosphate. N-(5'-Phospho-D-1'-ribulosylformimino)-5-amino-1-(5''-phospho-D-ribosyl)-4-imidazolecarboxamide + L-Glutamine <=> D-erythro-1-(Imidazol-4-yl)glycerol 3-phosphate + 1-(5'-Phosphoribosyl)-5-amino-4-imidazolecarboxamide + L-Glutamate (R04558, EC 4.3.2.10). Catalysed by imidazole glycerol-phosphate synthase subunit HisF: hisF (BB2000_0730); imidazole glycerol-phosphate synthase subunit HisH: hisH (BB2000_0732).
6. D-erythro-1-(Imidazol-4-yl)glycerol 3-phosphate <=> 3-(Imidazol-4-yl)-2-oxopropyl phosphate. D-erythro-1-(Imidazol-4-yl)glycerol 3-phosphate <=> 3-(Imidazol-4-yl)-2-oxopropyl phosphate + H2O (R03457, EC 4.2.1.19). Catalysed by imidazoleglycerol-phosphate dehydratase / histidinol-phosphatase: hisB (BB2000_0733).
7. 3-(Imidazol-4-yl)-2-oxopropyl phosphate <=> L-Histidinol phosphate. L-Histidinol phosphate + 2-Oxoglutarate <=> 3-(Imidazol-4-yl)-2-oxopropyl phosphate + L-Glutamate (R03243, EC 2.6.1.9). Catalysed by histidinol-phosphate aminotransferase: hisC (BB2000_0734), BB2000_1493.
8. L-Histidinol phosphate <=> L-Histidinol. L-Histidinol phosphate + H2O <=> L-Histidinol + Orthophosphate (R03013, EC 3.1.3.15). Catalysed by imidazoleglycerol-phosphate dehydratase / histidinol-phosphatase: hisB.
9. L-Histidinol <=> L-Histidinal. L-Histidinol + NAD+ <=> L-Histidinal + NADH + H+ (R03012, EC 1.1.1.23). Catalysed by histidinol dehydrogenase: hisD (BB2000_0735).
10. L-Histidinal <=> L-Histidine. L-Histidinal + H2O + NAD+ <=> L-Histidine + NADH + H+ (R01163, EC 1.1.1.23). Catalysed by histidinol dehydrogenase: hisD.

Reaction sequence 10
1. UDP-N-acetyl-alpha-D-glucosamine <=> UDP-3-O-(3-hydroxytetradecanoyl)-N-acetylglucosamine. (3R)-3-Hydroxytetradecanoyl-[acyl-carrier protein] + UDP-N-acetyl-alpha-D-glucosamine <=> Acyl-carrier protein + UDP-3-O-(3-hydroxytetradecanoyl)-N-acetylglucosamine (R04567, EC 2.3.1.129). Catalysed by UDP-N-acetylglucosamine acyltransferase: lpxA (BB2000_2410).
2. UDP-3-O-(3-hydroxytetradecanoyl)-N-acetylglucosamine <=> UDP-3-O-(3-hydroxytetradecanoyl)-D-glucosamine. UDP-3-O-(3-hydroxytetradecanoyl)-N-acetylglucosamine + H2O <=> UDP-3-O-(3-hydroxytetradecanoyl)-D-glucosamine + Acetate (R04587, EC 3.5.1.108). Catalysed by UDP-3-O-[3-hydroxymyristoyl] N-acetylglucosamine deacetylase: lpxC (BB2000_2139).
3. UDP-3-O-(3-hydroxytetradecanoyl)-D-glucosamine <=> UDP-2,3-bis(3-hydroxytetradecanoyl)glucosamine. UDP-3-O-(3-hydroxytetradecanoyl)-D-glucosamine + (3R)-3-Hydroxytetradecanoyl-[acyl-carrier protein] <=> UDP-2,3-bis(3-hydroxytetradecanoyl)glucosamine + Acyl-carrier protein (R04550, EC 2.3.1.191). Catalysed by UDP-3-O-[3-hydroxymyristoyl] glucosamine N-acyltransferase: lpxD (BB2000_2412).
4. UDP-2,3-bis(3-hydroxytetradecanoyl)glucosamine <=> Lipid X. UDP-2,3-bis(3-hydroxytetradecanoyl)glucosamine + H2O <=> UMP + Lipid X (R04549, EC 3.6.1.54). Catalysed by UDP-2,3-diacylglucosamine hydrolase: lpxH (BB2000_2293).
5. UDP-2,3-bis(3-hydroxytetradecanoyl)glucosamine + Lipid X <=> Lipid A disaccharide. UDP-2,3-bis(3-hydroxytetradecanoyl)glucosamine + Lipid X <=> UDP + Lipid A disaccharide (R04606, EC 2.4.1.182). Catalysed by lipid-A-disaccharide synthase: lpxB (BB2000_2409).
6. Lipid A disaccharide <=> 2,3,2'3'-Tetrakis(3-hydroxytetradecanoyl)-D-glucosaminyl-1,6-beta-D-glucosamine 1,4'-bisphosphate. ATP + Lipid A disaccharide <=> ADP + 2,3,2'3'-Tetrakis(3-hydroxytetradecanoyl)-D-glucosaminyl-1,6-beta-D-glucosamine 1,4'-bisphosphate (R04657, EC 2.7.1.130). Catalysed by tetraacyldisaccharide 4'-kinase: lpxK (BB2000_0790).
7. 2,3,2'3'-Tetrakis(3-hydroxytetradecanoyl)-D-glucosaminyl-1,6-beta-D-glucosamine 1,4'-bisphosphate <=> 3-Deoxy-D-manno-octulosonyl-lipid IV(A). 2,3,2'3'-Tetrakis(3-hydroxytetradecanoyl)-D-glucosaminyl-1,6-beta-D-glucosamine 1,4'-bisphosphate + CMP-3-deoxy-D-manno-octulosonate <=> 3-Deoxy-D-manno-octulosonyl-lipid IV(A) + CMP (R04658, EC 2.4.99.12). Catalysed by 3-deoxy-D-manno-octulosonic-acid transferase: waaA (BB2000_3177).
8. 3-Deoxy-D-manno-octulosonyl-lipid IV(A) <=> KDO2-lipid IVA. 3-Deoxy-D-manno-octulosonyl-lipid IV(A) + CMP-3-deoxy-D-manno-octulosonate <=> KDO2-lipid IVA + CMP (R05074, EC 2.4.99.13). Catalysed by 3-deoxy-D-manno-octulosonic-acid transferase: waaA.
9. KDO2-lipid IVA <=> Lauroyl-KDO2-lipid IV(A). Dodecanoyl-[acyl-carrier protein] + KDO2-lipid IVA <=> Lauroyl-KDO2-lipid IV(A) + Acyl-carrier protein (R05146, EC 2.3.1.241). Catalysed by Kdo2-lipid IVA lauroyltransferase/acyltransferase: htrB (BB2000_1786).
10. Lauroyl-KDO2-lipid IV(A) <=> KDO2-lipid A. Tetradecanoyl-[acp] + Lauroyl-KDO2-lipid IV(A) <=> KDO2-lipid A + Acyl-carrier protein (R05075, EC 2.3.1.243). Catalysed by lauroyl-Kdo2-lipid IVA myristoyltransferase: msbB (BB2000_1160).

Reaction sequence 11
1. L-Aspartate <=> 4-Phospho-L-aspartate. ATP + L-Aspartate <=> ADP + 4-Phospho-L-aspartate (R00480, EC 2.7.2.4). Catalysed by aspartate kinase: lysC (BB2000_2760); bifunctional aspartokinase / homoserine dehydrogenase 1: thrA (BB2000_0165); bifunctional aspartokinase / homoserine dehydrogenase 2: metL (BB2000_3242).
2. 4-Phospho-L-aspartate <=> L-Aspartate 4-semialdehyde. L-Aspartate 4-semialdehyde + Orthophosphate + NADP+ <=> 4-Phospho-L-aspartate + NADPH + H+ (R02291, EC 1.2.1.11). Catalysed by aspartate-semialdehyde dehydrogenase: asd (BB2000_3150).
3. L-Aspartate 4-semialdehyde <=> (2S,4S)-4-Hydroxy-2,3,4,5-tetrahydrodipicolinate. L-Aspartate 4-semialdehyde + Pyruvate <=> (2S,4S)-4-Hydroxy-2,3,4,5-tetrahydrodipicolinate + H2O (R10147, EC 4.3.3.7). Catalysed by 4-hydroxy-tetrahydrodipicolinate synthase: dapA (BB2000_1652), BB2000_2949.
4. (2S,4S)-4-Hydroxy-2,3,4,5-tetrahydrodipicolinate <=> 2,3,4,5-Tetrahydrodipicolinate. 2,3,4,5-Tetrahydrodipicolinate + NAD+ + H2O <=> (2S,4S)-4-Hydroxy-2,3,4,5-tetrahydrodipicolinate + NADH + H+ (R04198, EC 1.17.1.8). Catalysed by 4-hydroxy-tetrahydrodipicolinate reductase: dapB (BB2000_0185). Alternatively: 2,3,4,5-Tetrahydrodipicolinate + NADP+ + H2O <=> (2S,4S)-4-Hydroxy-2,3,4,5-tetrahydrodipicolinate + NADPH + H+ (R04199, EC 1.17.1.8). Catalysed by 4-hydroxy-tetrahydrodipicolinate reductase: dapB.
5. 2,3,4,5-Tetrahydrodipicolinate <=> N-Succinyl-2-L-amino-6-oxoheptanedioate. Succinyl-CoA + 2,3,4,5-Tetrahydrodipicolinate + H2O <=> CoA + N-Succinyl-2-L-amino-6-oxoheptanedioate (R04365, EC 2.3.1.117). Catalysed by 2,3,4,5-tetrahydropyridine-2,6-dicarboxylate N-succinyltransferase: dapD (BB2000_2425).
6. N-Succinyl-2-L-amino-6-oxoheptanedioate <=> N-Succinyl-LL-2,6-diaminoheptanedioate. N-Succinyl-LL-2,6-diaminoheptanedioate + 2-Oxoglutarate <=> N-Succinyl-2-L-amino-6-oxoheptanedioate + L-Glutamate (R04475, EC 2.6.1.17). Catalysed by acetylornithine/N-succinyldiaminopimelate aminotransferase: argD (BB2000_2830).
7. N-Succinyl-LL-2,6-diaminoheptanedioate <=> LL-2,6-Diaminoheptanedioate. N-Succinyl-LL-2,6-diaminoheptanedioate + H2O <=> Succinate + LL-2,6-Diaminoheptanedioate (R02734, EC 3.5.1.18). Catalysed by succinyl-diaminopimelate desuccinylase: dapE (BB2000_1644).
8. LL-2,6-Diaminoheptanedioate <=> meso-2,6-Diaminoheptanedioate (R02735, EC 5.1.1.7). Catalysed by diaminopimelate epimerase: dapF (BB2000_3372).
9. meso-2,6-Diaminoheptanedioate <=> L-Lysine. meso-2,6-Diaminoheptanedioate <=> L-Lysine + CO2 (R00451, EC 4.1.1.20). Catalysed by diaminopimelate decarboxylase: BB2000_0385, lysA (BB2000_0479).

Reaction sequence 12 (genes listed for only part of it)
1. L-Aspartate <=> 4-Phospho-L-aspartate. Reaction R00480 (lysC, thrA, metL), as in step 1 of reaction sequence 11.
2. 4-Phospho-L-aspartate <=> L-Aspartate 4-semialdehyde. Reaction R02291 (asd), as in step 2 of reaction sequence 11.
3. L-Aspartate 4-semialdehyde <=> L-Homoserine. L-Homoserine + NAD+ <=> L-Aspartate 4-semialdehyde + NADH + H+ (R01773, EC 1.1.1.3). Catalysed by bifunctional aspartokinase / homoserine dehydrogenase 1: thrA; bifunctional aspartokinase / homoserine dehydrogenase 2: metL. Alternatively: L-Homoserine + NADP+ <=> L-Aspartate 4-semialdehyde + NADPH + H+ (R01775, EC 1.1.1.3). Catalysed by bifunctional aspartokinase / homoserine dehydrogenase 1: thrA; bifunctional aspartokinase / homoserine dehydrogenase 2: metL.
4. L-Homoserine <=> O-Succinyl-L-homoserine. Succinyl-CoA + L-Homoserine <=> CoA + O-Succinyl-L-homoserine (R01777, EC 2.3.1.46). Catalysed by homoserine O-succinyltransferase/O-acetyltransferase: metA (BB2000_2771).
5. O-Succinyl-L-homoserine <=> L-Cystathionine. O-Succinyl-L-homoserine + L-Cysteine <=> L-Cystathionine + Succinate (R03260, EC 2.5.1.48). Catalysed by cystathionine gamma-synthase: metB (BB2000_3241).
6. From the product of step 3: L-Homoserine <=> O-Phospho-L-homoserine. ATP + L-Homoserine <=> ADP + O-Phospho-L-homoserine (R01771, EC 2.7.1.39). Catalysed by homoserine kinase: thrB (BB2000_0166).
7. O-Phospho-L-homoserine <=> L-Cystathionine. Reaction R13363. No gene is listed for this step.
8. L-Cystathionine <=> L-Homocysteine. L-Cystathionine + H2O <=> L-Homocysteine + Ammonia + Pyruvate (R01286, EC 4.4.1.13). Catalysed by cysteine-S-conjugate beta-lyase: metC (BB2000_0193); cysteine-S-conjugate beta-lyase: BB2000_1298.
9. L-Homocysteine <=> L-Methionine. 5-Methyltetrahydrofolate + L-Homocysteine <=> Tetrahydrofolate + L-Methionine (R00946, EC 2.1.1.13). Catalysed by 5-methyltetrahydrofolate--homocysteine methyltransferase: metH (BB2000_2763). Alternatively: 5-Methyltetrahydropteroyltri-L-glutamate + L-Homocysteine <=> Tetrahydropteroyltri-L-glutamate + L-Methionine (R04405, EC 2.1.1.14). Catalysed by 5-methyltetrahydropteroyltriglutamate--homocysteine methyltransferase: metE (BB2000_3534).

Reaction sequence 13
1. Malonyl-[acyl-carrier protein] <=> Malonyl-[acp] methyl ester. S-Adenosyl-L-methionine + Malonyl-[acyl-carrier protein] <=> S-Adenosyl-L-homocysteine + Malonyl-[acp] methyl ester (R09543, EC 2.1.1.197). Catalysed by malonyl-CoA O-methyltransferase: bioC (BB2000_0681).
2. Malonyl-[acp] methyl ester <=> 3-Ketoglutaryl-[acp] methyl ester. Malonyl-[acp] methyl ester + Malonyl-[acyl-carrier protein] <=> 3-Ketoglutaryl-[acp] methyl ester + CO2 + Acyl-carrier protein (R10115, EC 2.3.1.179, 2.3.1.41). Catalysed by 3-oxoacyl-[acyl-carrier-protein] synthase I: fabB; 3-oxoacyl-[acyl-carrier-protein] synthase II: fabF.
3. 3-Ketoglutaryl-[acp] methyl ester <=> 3-Hydroxyglutaryl-[acp] methyl ester. 3-Ketoglutaryl-[acp] methyl ester + NADPH + H+ <=> 3-Hydroxyglutaryl-[acp] methyl ester + NADP+ (R10116, EC 1.1.1.100). Catalysed by 3-oxoacyl-[acyl-carrier protein] reductase: fabG, BB2000_2922, BB2000_3220.
4. 3-Hydroxyglutaryl-[acp] methyl ester <=> Enoylglutaryl-[acp] methyl ester. 3-Hydroxyglutaryl-[acp] methyl ester <=> Enoylglutaryl-[acp] methyl ester + H2O (R10117, EC 4.2.1.59). Catalysed by 3-hydroxyacyl-[acyl-carrier-protein] dehydratase: fabZ.
5. Enoylglutaryl-[acp] methyl ester <=> Glutaryl-[acp] methyl ester. Enoylglutaryl-[acp] methyl ester + NADPH + H+ <=> Glutaryl-[acp] methyl ester + NADP+ (R10118, EC 1.3.1.10). Catalysed by enoyl-[acyl-carrier protein] reductase I: fabI.
6. Glutaryl-[acp] methyl ester <=> 3-Ketopimeloyl-[acp] methyl ester. Glutaryl-[acp] methyl ester + Malonyl-[acyl-carrier protein] <=> 3-Ketopimeloyl-[acp] methyl ester + CO2 + Acyl-carrier protein (R10119, EC 2.3.1.179, 2.3.1.41). Catalysed by 3-oxoacyl-[acyl-carrier-protein] synthase I: fabB; 3-oxoacyl-[acyl-carrier-protein] synthase II: fabF.
7. 3-Ketopimeloyl-[acp] methyl ester <=> 3-Hydroxypimeloyl-[acp] methyl ester. 3-Ketopimeloyl-[acp] methyl ester + NADPH + H+ <=> 3-Hydroxypimeloyl-[acp] methyl ester + NADP+ (R10120, EC 1.1.1.100). Catalysed by 3-oxoacyl-[acyl-carrier protein] reductase: fabG, BB2000_2922, BB2000_3220.
8. 3-Hydroxypimeloyl-[acp] methyl ester <=> Enoylpimeloyl-[acp] methyl ester. 3-Hydroxypimeloyl-[acp] methyl ester <=> Enoylpimeloyl-[acp] methyl ester + H2O (R10121, EC 4.2.1.59). Catalysed by 3-hydroxyacyl-[acyl-carrier-protein] dehydratase: fabZ.
9. Enoylpimeloyl-[acp] methyl ester <=> Pimeloyl-[acyl-carrier protein] methyl ester. Enoylpimeloyl-[acp] methyl ester + NADPH + H+ <=> Pimeloyl-[acyl-carrier protein] methyl ester + NADP+ (R10122, EC 1.3.1.10). Catalysed by enoyl-[acyl-carrier protein] reductase I: fabI.
10. Pimeloyl-[acyl-carrier protein] methyl ester <=> Pimeloyl-[acyl-carrier protein]. Pimeloyl-[acyl-carrier protein] methyl ester + H2O <=> Pimeloyl-[acyl-carrier protein] + Methanol (R09725, EC 3.1.1.85). Catalysed by pimeloyl-[acyl-carrier protein] methyl ester esterase: bioH (BB2000_2934).

Reaction sequence 14
1. GTP <=> 2,5-Diamino-6-(5-phospho-D-ribosylamino)pyrimidin-4(3H)-one. GTP + 4 H2O <=> Formate + 2,5-Diamino-6-(5-phospho-D-ribosylamino)pyrimidin-4(3H)-one + 2 Orthophosphate (R00425, EC 3.5.4.25). Catalysed by GTP cyclohydrolase II: ribA (BB2000_1337).
2. 2,5-Diamino-6-(5-phospho-D-ribosylamino)pyrimidin-4(3H)-one <=> 5-Amino-6-(5'-phosphoribosylamino)uracil. 2,5-Diamino-6-(5-phospho-D-ribosylamino)pyrimidin-4(3H)-one + H2O <=> 5-Amino-6-(5'-phosphoribosylamino)uracil + Ammonia (R03459, EC 3.5.4.26). Catalysed by diaminohydroxyphosphoribosylaminopyrimidine deaminase / 5-amino-6-(5-phosphoribosylamino)uracil reductase: ribD (BB2000_0239).
3. 5-Amino-6-(5'-phosphoribosylamino)uracil <=> 5-Amino-6-(5'-phospho-D-ribitylamino)uracil. 5-Amino-6-(5'-phospho-D-ribitylamino)uracil + NADP+ <=> 5-Amino-6-(5'-phosphoribosylamino)uracil + NADPH + H+ (R03458, EC 1.1.1.193). Catalysed by diaminohydroxyphosphoribosylaminopyrimidine deaminase / 5-amino-6-(5-phosphoribosylamino)uracil reductase: ribD.
4. 5-Amino-6-(5'-phospho-D-ribitylamino)uracil <=> 5-Amino-6-(1-D-ribitylamino)uracil. 5-Amino-6-(5'-phospho-D-ribitylamino)uracil + H2O <=> 5-Amino-6-(1-D-ribitylamino)uracil + Orthophosphate (R07280, EC 3.1.3.104). Catalysed by FMN hydrolase / 5-amino-6-(5-phospho-D-ribitylamino)uracil phosphatase: BB2000_3375.
5. New starting compound: D-Ribulose 5-phosphate <=> L-3,4-Dihydroxybutan-2-one 4-phosphate. D-Ribulose 5-phosphate <=> L-3,4-Dihydroxybutan-2-one 4-phosphate + Formate (R07281, EC 4.1.99.12). Catalysed by 3,4-dihydroxy 2-butanone 4-phosphate synthase: ribB (BB2000_2491).
6. 5-Amino-6-(1-D-ribitylamino)uracil + L-3,4-Dihydroxybutan-2-one 4-phosphate <=> 6,7-Dimethyl-8-(D-ribityl)lumazine. 5-Amino-6-(1-D-ribitylamino)uracil + L-3,4-Dihydroxybutan-2-one 4-phosphate <=> 6,7-Dimethyl-8-(D-ribityl)lumazine + 2 H2O + Orthophosphate (R04457, EC 2.5.1.78). Catalysed by 6,7-dimethyl-8-ribityllumazine synthase: ribH (BB2000_0240).
7. 6,7-Dimethyl-8-(D-ribityl)lumazine <=> Riboflavin. 2 6,7-Dimethyl-8-(D-ribityl)lumazine <=> Riboflavin + 5-Amino-6-(1-D-ribitylamino)uracil (R00066, EC 2.5.1.9). Catalysed by riboflavin synthase: ribE (BB2000_1427).
8. Riboflavin <=> FMN. ATP + Riboflavin <=> ADP + FMN (R00549, EC 2.7.1.26). Catalysed by riboflavin kinase / FMN adenylyltransferase: ribF (BB2000_0179).
9. FMN <=> FAD. ATP + FMN <=> Diphosphate + FAD (R00161, EC 2.7.7.2). Catalysed by riboflavin kinase / FMN adenylyltransferase: ribF.

Reaction sequence 15
1. Chorismate <=> Isochorismate (R01717, EC 5.4.4.2). Catalysed by menaquinone-specific isochorismate synthase: menF (BB2000_1854).
2. Isochorismate <=> 2-Succinyl-5-enolpyruvyl-6-hydroxy-3-cyclohexene-1-carboxylate. Isochorismate + 2-Oxoglutarate <=> 2-Succinyl-5-enolpyruvyl-6-hydroxy-3-cyclohexene-1-carboxylate + CO2 (R08165, EC 2.2.1.9). Catalysed by 2-succinyl-5-enolpyruvyl-6-hydroxy-3-cyclohexene-1-carboxylate synthase: menD (BB2000_1853).
3. 2-Succinyl-5-enolpyruvyl-6-hydroxy-3-cyclohexene-1-carboxylate <=> (1R,6R)-6-Hydroxy-2-succinylcyclohexa-2,4-diene-1-carboxylate. 2-Succinyl-5-enolpyruvyl-6-hydroxy-3-cyclohexene-1-carboxylate <=> (1R,6R)-6-Hydroxy-2-succinylcyclohexa-2,4-diene-1-carboxylate + Pyruvate (R08166, EC 4.2.99.20). Catalysed by 2-succinyl-6-hydroxy-2,4-cyclohexadiene-1-carboxylate synthase: yfbB (BB2000_1852).
4. (1R,6R)-6-Hydroxy-2-succinylcyclohexa-2,4-diene-1-carboxylate <=> 2-Succinylbenzoate. 2-Succinylbenzoate + H2O <=> (1R,6R)-6-Hydroxy-2-succinylcyclohexa-2,4-diene-1-carboxylate (R04031, EC 4.2.1.113). Catalysed by o-succinylbenzoate synthase: menC (BB2000_1850).
5. 2-Succinylbenzoate <=> 2-Succinylbenzoyl-CoA. ATP + 2-Succinylbenzoate + CoA <=> AMP + Diphosphate + 2-Succinylbenzoyl-CoA (R04030, EC 6.2.1.26). Catalysed by o-succinylbenzoate---CoA ligase: menE (BB2000_1849).
6. 2-Succinylbenzoyl-CoA <=> 1,4-Dihydroxy-2-naphthoyl-CoA. 2-Succinylbenzoyl-CoA <=> 1,4-Dihydroxy-2-naphthoyl-CoA + H2O (R07263, EC 4.1.3.36). Catalysed by naphthoate synthase: menB (BB2000_1851).
7. 1,4-Dihydroxy-2-naphthoyl-CoA <=> 1,4-Dihydroxy-2-naphthoate. 1,4-Dihydroxy-2-naphthoyl-CoA + H2O <=> 1,4-Dihydroxy-2-naphthoate + CoA (R07262, EC 3.1.2.28). Catalysed by 1,4-dihydroxy-2-naphthoyl-CoA hydrolase: BB2000_1446.
8. 1,4-Dihydroxy-2-naphthoate + all-trans-Polyprenyl diphosphate <=> Demethylmenaquinol. all-trans-Polyprenyl diphosphate + 1,4-Dihydroxy-2-naphthoate <=> Demethylmenaquinol + Diphosphate + CO2 (R10757, EC 2.5.1.74). Catalysed by 1,4-dihydroxy-2-naphthoate polyprenyltransferase: menA (BB2000_3233).
9. Demethylmenaquinol <=> Menaquinol. Demethylmenaquinol + S-Adenosyl-L-methionine <=> Menaquinol + S-Adenosyl-L-homocysteine (R09736, EC 2.1.1.163). Catalysed by demethylmenaquinone methyltransferase / 2-methoxy-6-polyprenyl-1,4-benzoquinol methylase: ubiE (BB2000_3541).

Reaction sequence 16
1. Chorismate <=> 4-Hydroxybenzoate. 4-Hydroxybenzoate + Pyruvate <=> Chorismate (R01302, EC 4.1.3.40). Catalysed by chorismate lyase: ubiC (BB2000_2758).
2. 4-Hydroxybenzoate + all-trans-Polyprenyl diphosphate <=> 4-Hydroxy-3-polyprenylbenzoate. all-trans-Polyprenyl diphosphate + 4-Hydroxybenzoate <=> 4-Hydroxy-3-polyprenylbenzoate + Diphosphate (R05000, EC 2.5.1.39). Catalysed by 4-hydroxybenzoate polyprenyltransferase: ubiA (BB2000_2757).
3. 4-Hydroxy-3-polyprenylbenzoate <=> 2-Polyprenylphenol. 2-Polyprenylphenol + CO2 <=> 4-Hydroxy-3-polyprenylbenzoate (R04985, EC 4.1.1.98). Catalysed by 4-hydroxy-3-polyprenylbenzoate decarboxylase: ubiD (BB2000_3549); flavin prenyltransferase: ubiX (BB2000_1889).
4. 2-Polyprenylphenol <=> 2-Polyprenyl-6-hydroxyphenol. 2-Polyprenylphenol + NADPH + H+ + Oxygen <=> 2-Polyprenyl-6-hydroxyphenol + NADP+ + H2O (R08768, EC 1.14.13.240). Catalysed by 2-polyprenylphenol 6-hydroxylase: BB2000_2094.
5. 2-Polyprenyl-6-hydroxyphenol <=> 2-Polyprenyl-6-methoxyphenol. 2-Polyprenyl-6-hydroxyphenol + S-Adenosyl-L-methionine <=> 2-Polyprenyl-6-methoxyphenol + S-Adenosyl-L-homocysteine (R08769, EC 2.1.1.222). Catalysed by 2-polyprenyl-6-hydroxyphenyl methylase / 3-demethylubiquinone-9 3-methyltransferase: ubiG (BB2000_1840).
6. 2-Polyprenyl-6-methoxyphenol <=> 2-Methoxy-6-all-trans-polyprenyl-1,4-benzoquinol. 2-Polyprenyl-6-methoxyphenol + Oxygen <=> 2-Methoxy-6-all-trans-polyprenyl-1,4-benzoquinol + H2O (R12658, EC 1.14.13.-). Catalysed by 2-octaprenyl-6-methoxyphenol hydroxylase: ubiH (BB2000_2095).
7. 2-Methoxy-6-all-trans-polyprenyl-1,4-benzoquinol <=> 5-Methoxy-2-methyl-3-(all-trans-polyprenyl)benzene-1,4-diol. S-Adenosyl-L-methionine + 2-Methoxy-6-all-trans-polyprenyl-1,4-benzoquinol <=> S-Adenosyl-L-homocysteine + 5-Methoxy-2-methyl-3-(all-trans-polyprenyl)benzene-1,4-diol (R09737, EC 2.1.1.201). Catalysed by demethylmenaquinone methyltransferase / 2-methoxy-6-polyprenyl-1,4-benzoquinol methylase: ubiE.
8. 5-Methoxy-2-methyl-3-(all-trans-polyprenyl)benzene-1,4-diol <=> 3-Demethylubiquinol. 5-Methoxy-2-methyl-3-(all-trans-polyprenyl)benzene-1,4-diol + Reduced acceptor + Oxygen <=> 3-Demethylubiquinol + Acceptor + H2O (R12067, EC 1.14.99.60). Catalysed by 3-demethoxyubiquinol 3-hydroxylase: ubiF (BB2000_0594).
9. 3-Demethylubiquinol <=> Ubiquinol. S-Adenosyl-L-methionine + 3-Demethylubiquinol <=> S-Adenosyl-L-homocysteine + Ubiquinol (R12657, EC 2.1.1.64). Catalysed by 2-polyprenyl-6-hydroxyphenyl methylase / 3-demethylubiquinone-9 3-methyltransferase: ubiG.

Reaction sequence 17
1. D-Glyceraldehyde 3-phosphate + Pyruvate <=> 1-Deoxy-D-xylulose 5-phosphate. Pyruvate + D-Glyceraldehyde 3-phosphate <=> 1-Deoxy-D-xylulose 5-phosphate + CO2 (R05636, EC 2.2.1.7). Catalysed by 1-deoxy-D-xylulose-5-phosphate synthase: dxs (BB2000_0253).
2. 1-Deoxy-D-xylulose 5-phosphate <=> 2-C-Methyl-D-erythritol 4-phosphate. 2-C-Methyl-D-erythritol 4-phosphate + NADP+ <=> 1-Deoxy-D-xylulose 5-phosphate + NADPH + H+ (R05688, EC 1.1.1.267). Catalysed by 1-deoxy-D-xylulose-5-phosphate reductoisomerase: dxr (BB2000_2418).
3. 2-C-Methyl-D-erythritol 4-phosphate <=> 4-(Cytidine 5'-diphospho)-2-C-methyl-D-erythritol. 2-C-Methyl-D-erythritol 4-phosphate + CTP <=> 4-(Cytidine 5'-diphospho)-2-C-methyl-D-erythritol + Diphosphate (R05633, EC 2.7.7.60). Catalysed by 2-C-methyl-D-erythritol 4-phosphate cytidylyltransferase: ispD (BB2000_2373).

The pathway described above: Metabolic pathways - Proteus mirabilis BB2000
KEGG pathway pmib01100
